AA6 (Toepfer-Lab/C7-maize-syncom): Lipid Metabolism
Organism: an organism or community that the file does not name
4 reactions and 2 genes.
The model file names no subsystems; reactions are grouped by the subsystem or pathway that their identifiers have in BiGG, VMH, KEGG or MetaCyc, so a group may be only a fragment of its pathway.

- R-3-Hydroxybutanoyl-acyl-carrier protein <=> But-2-enoyl-[acyl-carrier protein] + H2O in the cytosol. 3R-3-Hydroxybutanoyl-acyl-carrier-protein hydro-lyase, no gene assigned.
- NADP+ + R-3-Hydroxybutanoyl-acyl-carrier protein <=> Acetoacetyl-ACP + H+ + NADPH in the cytosol. 3R-3-Hydroxybutanoyl-acyl-carrier protein NADP oxidoreductase, encoded by WP_079214461.1.
- ATP + Glycerol => ADP + Glycerol 3-phosphate + H+ in the cytosol. Glycerol kinase (reversible), encoded by WP_079218259.1.
- H2O + NAD+ <=> AMP + NMN + 2 H+ in the cytosol. NAD diphosphatase, peroxisomal, no gene assigned.

Genes: WP_079214461.1, WP_079218259.1